One subsystem of The Consensus Genome-Scale Metabolic Model of Yeast (kaistsystemsbiology/MEResource), a genome-scale metabolic model of Saccharomyces cerevisiae S288C: 5 reactions and 9 genes.
The model file names no subsystems; reactions are grouped by the subsystem or pathway that their identifiers have in BiGG, VMH, KEGG or MetaCyc, so a group may be only a fragment of its pathway.

reaction | equation | compartment | EC | gene rule | PMID
phosphoacetylglucosamine mutase | N-acetyl-D-glucosamine 6-phosphate <-> N-acetyl-alpha-D-glucosamine 1-phosphate | cytoplasm | 5.4.2.3 | PCM1 | 8174553
UDP-N-acetylglucosamine diphosphorylase | H+ + N-acetyl-alpha-D-glucosamine 1-phosphate + UTP <-> diphosphate + UDP-N-acetyl-alpha-D-glucosamine | cytoplasm | 2.7.7.23 | QRI1 | 16408321
chitin synthase | UDP-N-acetyl-alpha-D-glucosamine -> chitin + H+ + UDP | cytoplasm | 2.4.1.16 | CHS3 or CHS2 or CHS1 | 16408321
chitin deacetylase | chitin [cytoplasm] + H2O [cytoplasm] -> acetate [cytoplasm] + chitosan [cell envelope] + H+ [cytoplasm] | several | 3.5.1.41 | CDA1 or CDA2 | -
NADH:ferricytochrome-b5 oxidoreductase | NADH + 2 Ferricytochrome b5 <-> H+ + 2 Ferrocytochrome b5 | endoplasmic reticulum membrane | 1.6.2.2 | CBR1 or PGA3 | -

Genes: CDA1, CDA2, CHS3, CHS2, CHS1, PCM1, QRI1, CBR1, PGA3

Subsystem: Amino sugar and nucleotide sugar metabolism